Pathway: Metabolic pathways - Streptococcus suis YB51 (serotype 3) (part 4 of 4)
KEGG pathway ssuy01100
Organism: Streptococcus suis YB51 (serotype 3) (Prokaryotes > Bacteria > Bacilli > Streptococcus)
Projected from a reference pathway through KEGG orthologs, so not all of it need apply to this organism.

Further reactions:
Tetrahydrobiopterin <=> 7,8-Dihydrobiopterin. Tetrahydrobiopterin + NADP+ <=> 7,8-Dihydrobiopterin + NADPH + H+ (R11765, EC 1.5.1.3). Catalysed by dihydrofolate reductase: YB51_4795.
Propanoate <=> Propanoyl phosphate. ATP + Propanoate <=> ADP + Propanoyl phosphate (R01353, EC 2.7.2.1). Catalysed by acetate kinase: YB51_0690.
D-Galactosamine 6-phosphate <=> D-Tagatose 6-phosphate. D-Galactosamine 6-phosphate + H2O <=> D-Tagatose 6-phosphate + Ammonia (R08365, EC 3.5.99.-). Catalysed by D-galactosamine 6-phosphate deaminase/isomerase: YB51_0940.
D-Tagatose 6-phosphate <=> D-Tagatose 1,6-bisphosphate. D-Tagatose 6-phosphate + ATP <=> D-Tagatose 1,6-bisphosphate + ADP (R03236, EC 2.7.1.11, 2.7.1.144). Catalysed by 6-phosphofructokinase 1: YB51_6325; tagatose 6-phosphate kinase: YB51_5295.
D-Tagatose 1,6-bisphosphate <=> D-Glyceraldehyde 3-phosphate. D-Tagatose 1,6-bisphosphate <=> Glycerone phosphate + D-Glyceraldehyde 3-phosphate (R01069, EC 4.1.2.40). Catalysed by tagatose 1,6-diphosphate aldolase: YB51_5290, YB51_6250.
D-Tagatose 6-phosphate <=> D-Tagatose 1,6-bisphosphate. CTP + D-Tagatose 6-phosphate <=> CDP + D-Tagatose 1,6-bisphosphate (R03237, EC 2.7.1.11). Catalysed by 6-phosphofructokinase 1: YB51_6325.
D-Tagatose 6-phosphate <=> D-Tagatose 1,6-bisphosphate. UTP + D-Tagatose 6-phosphate <=> UDP + D-Tagatose 1,6-bisphosphate (R03238, EC 2.7.1.11). Catalysed by 6-phosphofructokinase 1: YB51_6325.
D-Tagatose 6-phosphate <=> D-Tagatose 1,6-bisphosphate. ITP + D-Tagatose 6-phosphate <=> IDP + D-Tagatose 1,6-bisphosphate (R03239, EC 2.7.1.11). Catalysed by 6-phosphofructokinase 1: YB51_6325.
myo-Inositol 4-phosphate <=> myo-Inositol. myo-Inositol 4-phosphate + H2O <=> myo-Inositol + Orthophosphate (R01186, EC 3.1.3.25). Catalysed by myo-inositol-1(or 4)-monophosphatase: YB51_5580.
Glycerone <=> Glycerone phosphate. Phosphoenolpyruvate + Glycerone <=> Pyruvate + Glycerone phosphate (R01012, EC 2.7.1.121). Catalysed by phosphoenolpyruvate---glycerone phosphotransferase subunit DhaK: YB51_8875; phosphoenolpyruvate---glycerone phosphotransferase subunit DhaL: YB51_8880; phosphoenolpyruvate---glycerone phosphotransferase subunit DhaM: YB51_8885.
Glycerone <=> Glycerol. Glycerol + NAD+ <=> Glycerone + NADH + H+ (R01034, EC 1.1.1.6). Catalysed by glycerol dehydrogenase: YB51_4320.
Putrescine <=> N-Acetylputrescine. Acetyl-CoA + Putrescine <=> CoA + N-Acetylputrescine (R01154, EC 2.3.1.57). Catalysed by diamine N-acetyltransferase: YB51_1870, YB51_2520.
3,4-Dihydroxymandelaldehyde <=> 3,4-Dihydroxyphenylethyleneglycol. 3,4-Dihydroxyphenylethyleneglycol + NAD+ <=> 3,4-Dihydroxymandelaldehyde + NADH + H+ (R04880, EC 1.1.1.1). Catalysed by acetaldehyde dehydrogenase / alcohol dehydrogenase: Alcohol dehydrogenase; alcohol dehydrogenase, propanol-preferring: YB51_1390.
3'-Phosphoadenylyl sulfate <=> Adenylyl sulfate. 3'-Phosphoadenylyl sulfate + H2O <=> Adenylyl sulfate + Orthophosphate (R00508, EC 3.1.3.7). Catalysed by bifunctional oligoribonuclease and PAP phosphatase NrnA: YB51_6780.
UDP-L-arabinose <=> UDP-L-arabinofuranose (R09009, EC 5.4.99.9). Catalysed by UDP-galactopyranose mutase: YB51_3790.
Lactose <=> Lactose 6'-phosphate. Protein N(pi)-phospho-L-histidine + Lactose <=> Protein histidine + Lactose 6'-phosphate (R04393, EC 2.7.1.207). Catalysed by lactose PTS system EIIA component: YB51_5280; lactose PTS system EIICB component: YB51_5275.
Lactose 6'-phosphate <=> D-Galactose 6-phosphate. Lactose 6'-phosphate + H2O <=> beta-D-Glucose + D-Galactose 6-phosphate (R03256, EC 3.2.1.85). Catalysed by 6-phospho-beta-galactosidase: YB51_5270.
D-Galactose 6-phosphate <=> D-Tagatose 6-phosphate (R03240, EC 5.3.1.26). Catalysed by galactose-6-phosphate isomerase: YB51_5300, YB51_5305.
Raffinose <=> Sucrose. Raffinose + H2O <=> D-Galactose + Sucrose (R01103, EC 3.2.1.22). Catalysed by alpha-galactosidase: YB51_0855, YB51_6895.
Raffinose <=> Melibiose. Raffinose + H2O <=> Melibiose + D-Fructose (R02410, EC 3.2.1.26). Catalysed by beta-fructofuranosidase: YB51_3225, YB51_8175.
Melibiose <=> D-Glucose. Melibiose + H2O <=> D-Galactose + D-Glucose (R01101, EC 3.2.1.22). Catalysed by alpha-galactosidase: YB51_0855, YB51_6895.
Stachyose <=> D-Gal alpha 1->6D-Gal alpha 1->6D-Glucose. Stachyose + H2O <=> D-Gal alpha 1->6D-Gal alpha 1->6D-Glucose + D-Fructose (R03635, EC 3.2.1.26). Catalysed by beta-fructofuranosidase: YB51_3225, YB51_8175.
D-Gal alpha 1->6D-Gal alpha 1->6D-Glucose <=> D-Galactose. D-Gal alpha 1->6D-Gal alpha 1->6D-Glucose + H2O <=> D-Galactose + Melibiose (R05549, EC 3.2.1.22). Catalysed by alpha-galactosidase: YB51_0855, YB51_6895.
Raffinose <=> Stachyose. Stachyose + H2O <=> Raffinose + D-Galactose (R03634, EC 3.2.1.22). Catalysed by alpha-galactosidase: YB51_0855, YB51_6895.
sn-Glycerol 3-phosphate <=> Glycerone phosphate. sn-Glycerol 3-phosphate + NAD+ <=> Glycerone phosphate + NADH + H+ (R00842, EC 1.1.1.94). Catalysed by glycerol-3-phosphate dehydrogenase (NAD(P)+): YB51_9375.
sn-Glycerol 3-phosphate <=> Glycerone phosphate. sn-Glycerol 3-phosphate + NADP+ <=> Glycerone phosphate + NADPH + H+ (R00844, EC 1.1.1.94). Catalysed by glycerol-3-phosphate dehydrogenase (NAD(P)+): YB51_9375.
sn-Glycerol 3-phosphate <=> 1-Acyl-sn-glycerol 3-phosphate. Acyl phosphate + sn-Glycerol 3-phosphate <=> 1-Acyl-sn-glycerol 3-phosphate + Orthophosphate (R12241, EC 2.3.1.275). Catalysed by acyl phosphate:glycerol-3-phosphate acyltransferase: YB51_4445.
1,2-Diacyl-sn-glycerol <=> Phosphatidate. ATP + 1,2-Diacyl-sn-glycerol <=> ADP + Phosphatidate (R02240, EC 2.7.1.107). Catalysed by diacylglycerol kinase (ATP): YB51_5900.
Diglucosyldiacylglycerol <=> Glycerophosphoglycoglycerolipid. Phosphatidylglycerol + Diglucosyldiacylglycerol <=> 1,2-Diacyl-sn-glycerol + Glycerophosphoglycoglycerolipid (R05081, EC 2.7.8.20). Catalysed by lipoteichoic acid synthase: YB51_3560.
1,2-Diacyl-sn-glycerol <=> 1,2-Diacyl-3-alpha-D-glucosyl-sn-glycerol. UDP-glucose + 1,2-Diacyl-sn-glycerol <=> UDP + 1,2-Diacyl-3-alpha-D-glucosyl-sn-glycerol (R10850, EC 2.4.1.337). Catalysed by 1,2-diacylglycerol 3-alpha-glucosyltransferase: YB51_3050.
1,2-Diacyl-3-alpha-D-glucosyl-sn-glycerol <=> alpha-Kojibiosyldiacylglycerol. UDP-glucose + 1,2-Diacyl-3-alpha-D-glucosyl-sn-glycerol <=> UDP + alpha-Kojibiosyldiacylglycerol (R05164, EC 2.4.1.208). Catalysed by 1,2-diacylglycerol-3-alpha-glucose alpha-1,2-glucosyltransferase: YB51_3045.
alpha-Kojibiosyldiacylglycerol <=> Glycerophosphoglycoglycerolipid. Phosphatidylglycerol + alpha-Kojibiosyldiacylglycerol <=> 1,2-Diacyl-sn-glycerol + Glycerophosphoglycoglycerolipid (R10849, EC 2.7.8.20). Catalysed by lipoteichoic acid synthase: YB51_3560.
N-Acetyl-D-glucosamine 6-phosphate <=> D-Glucosamine 6-phosphate. N-Acetyl-D-glucosamine 6-phosphate + H2O <=> D-Glucosamine 6-phosphate + Acetate (R02059, EC 3.5.1.25). Catalysed by N-acetylglucosamine-6-phosphate deacetylase: YB51_6255.
N-Acetyl-D-glucosamine 6-phosphate <=> N-Acetyl-D-mannosamine 6-phosphate (R02087, EC 5.1.3.9). Catalysed by N-acylglucosamine-6-phosphate 2-epimerase: YB51_2885.
Lactosylceramide <=> Globotriaosylceramide. H2O + Globotriaosylceramide <=> D-Galactose + Lactosylceramide (R05961, EC 3.2.1.22). Catalysed by alpha-galactosidase: YB51_0855, YB51_6895.
Globotriaosylceramide <=> Globoside. H2O + Globoside <=> N-Acetyl-D-galactosamine + Globotriaosylceramide (R05963, EC 3.2.1.52). Catalysed by hexosaminidase: YB51_3895.
GM3 <=> GM2. GM2 + H2O <=> GM3 + N-Acetyl-D-galactosamine (R06004, EC 3.2.1.52). Catalysed by hexosaminidase: YB51_3895.
CDP-diacylglycerol <=> Phosphatidylglycerophosphate. CDP-diacylglycerol + sn-Glycerol 3-phosphate <=> CMP + Phosphatidylglycerophosphate (R01801, EC 2.7.8.5). Catalysed by CDP-diacylglycerol---glycerol-3-phosphate 3-phosphatidyltransferase: YB51_9900.
Phosphatidylglycerophosphate <=> Phosphatidylglycerol. Phosphatidylglycerophosphate + H2O <=> Phosphatidylglycerol + Orthophosphate (R02029, EC 3.1.3.27). Catalysed by phosphatidylglycerophosphatase: YB51_1845.
Cardiolipin <=> Phosphatidylglycerol. 2 Phosphatidylglycerol <=> Cardiolipin + Glycerol (R07390, EC 2.7.8.-). Catalysed by cardiolipin synthase A/B: YB51_3355.
D-Glucose 6-phosphate <=> D-Glucose. ATP + D-Glucose <=> ADP + D-Glucose 6-phosphate (R00299, EC 2.7.1.2). Catalysed by glucokinase: YB51_4780.
D-Glucose 6-phosphate <=> D-Fructose 6-phosphate (R00771, EC 5.3.1.9). Catalysed by glucose-6-phosphate isomerase: YB51_9415.
Lactosylceramide sulfate <=> Gangliotriaosylceramide-II3 sulfate. Gangliotriaosylceramide-II3 sulfate + H2O <=> Lactosylceramide sulfate + N-Acetyl-D-galactosamine (R12963, EC 3.2.1.52). Catalysed by hexosaminidase: YB51_3895.
Glutathione disulfide <=> Glutathione. 2 Glutathione + NADP+ <=> Glutathione disulfide + NADPH + H+ (R00115, EC 1.8.1.7). Catalysed by glutathione reductase (NADPH): YB51_2680.
Glutathione disulfide <=> Glutathione. Hydrogen peroxide + 2 Glutathione <=> Glutathione disulfide + 2 H2O (R00274, EC 1.11.1.9). Catalysed by glutathione peroxidase: YB51_4000.
4-Hydroxy-2-oxoglutarate <=> Glyoxylate. 4-Hydroxy-2-oxoglutarate <=> Pyruvate + Glyoxylate (R00470, EC 4.1.3.42). Catalysed by 2-dehydro-3-deoxyphosphogluconate aldolase / (4S)-4-hydroxy-2-oxoglutarate aldolase: YB51_5815, YB51_6085.
L-Asparagine <=> L-Aspartate. ATP + L-Aspartate + Ammonia <=> AMP + Diphosphate + L-Asparagine (R00483, EC 6.3.1.1). Catalysed by aspartate--ammonia ligase: YB51_2420.
L-Asparagine <=> L-Aspartate. L-Asparagine + H2O <=> L-Aspartate + Ammonia (R00485, EC 3.5.1.1). Catalysed by L-asparaginase: YB51_1720.
ITP <=> IMP. ITP + H2O <=> IMP + Diphosphate (R00720, EC 3.6.1.66). Catalysed by XTP/dITP diphosphohydrolase: YB51_7640.
ITP <=> IDP. ATP + IDP <=> ADP + ITP (R00722, EC 2.7.4.6). Catalysed by nucleoside-diphosphate kinase: YB51_4815.
Ethanol <=> Acetaldehyde. Ethanol + NAD+ <=> Acetaldehyde + NADH + H+ (R00754, EC 1.1.1.1). Catalysed by acetaldehyde dehydrogenase / alcohol dehydrogenase: Alcohol dehydrogenase; alcohol dehydrogenase, propanol-preferring: YB51_1390.
ADP-ribose <=> D-Ribose 5-phosphate. ADP-ribose + H2O <=> AMP + D-Ribose 5-phosphate (R01054, EC 3.6.1.13, 3.6.1.-). Catalysed by ADP-ribose diphosphatase: YB51_7025.
Butanal <=> Butanoyl-CoA. Butanal + CoA + NAD+ <=> Butanoyl-CoA + NADH + H+ (R01172, EC 1.2.1.10). Catalysed by acetaldehyde dehydrogenase / alcohol dehydrogenase: Alcohol dehydrogenase.
O-Acetyl-L-homoserine <=> L-Homocysteine. O-Acetyl-L-homoserine + Hydrogen sulfide <=> L-Homocysteine + Acetate (R01287, EC 2.5.1.49). Catalysed by O-acetylhomoserine (thiol)-lyase: YB51_5255.
L-Asparagine <=> 2-Oxosuccinamate. L-Asparagine + 2-Oxo acid <=> 2-Oxosuccinamate + L-Amino acid (R01346, EC 2.6.1.14). Catalysed by asparagine---oxo-acid transaminase: YB51_3815.
Deoxycytidine <=> dCMP. dCMP + H2O <=> Deoxycytidine + Orthophosphate (R01664, EC 3.1.3.5, 3.1.3.-). Catalysed by 5'-nucleotidase: YB51_6805; 2',3'-cyclic-nucleotide 2'-phosphodiesterase / 3'-nucleotidase / 5'-nucleotidase: YB51_5120; 5'-nucleotidase / UDP-sugar diphosphatase: YB51_9655; pyrimidine 5'-nucleotidase: YB51_4370.
(R)-S-Lactoylglutathione <=> (R)-Lactate. (R)-S-Lactoylglutathione + H2O <=> Glutathione + (R)-Lactate (R01736, EC 3.1.2.6). Catalysed by hydroxyacylglutathione hydrolase: YB51_3600.
O-Acetyl-L-homoserine <=> L-Homoserine. Acetyl-CoA + L-Homoserine <=> CoA + O-Acetyl-L-homoserine (R01776, EC 2.3.1.31). Catalysed by homoserine O-succinyltransferase/O-acetyltransferase: YB51_3375.
O-Acetyl-L-homoserine <=> L-Homocysteine. O-Acetyl-L-homoserine + Thiosulfate + Thioredoxin + H+ <=> L-Homocysteine + Sulfite + Thioredoxin disulfide + Acetate (R02026). Catalysed by cystathionine gamma-synthase: YB51_6910; O-acetylhomoserine (thiol)-lyase: YB51_5255.
(S)-Lactaldehyde <=> Methylglyoxal. (S)-Lactaldehyde + NAD+ <=> Methylglyoxal + NADH + H+ (R10715, EC 1.1.1.6). Catalysed by glycerol dehydrogenase: YB51_4320.
Nicotinamide-beta-riboside <=> Nicotinamide. Nicotinamide-beta-riboside + Orthophosphate <=> Nicotinamide + alpha-D-Ribose 1-phosphate (R02294, EC 2.4.2.1). Catalysed by purine-nucleoside phosphorylase: YB51_6460; purine-nucleoside phosphorylase: YB51_6455.
Nicotinamide-beta-riboside <=> Nicotinamide D-ribonucleotide. Nicotinamide D-ribonucleotide + H2O <=> Nicotinamide-beta-riboside + Orthophosphate (R02323, EC 3.1.3.5). Catalysed by 5'-nucleotidase: YB51_6805; 2',3'-cyclic-nucleotide 2'-phosphodiesterase / 3'-nucleotidase / 5'-nucleotidase: YB51_5120; 5'-nucleotidase / UDP-sugar diphosphatase: YB51_9655.
Nicotinamide D-ribonucleotide <=> NAD+. ATP + Nicotinamide D-ribonucleotide <=> Diphosphate + NAD+ (R00137, EC 2.7.7.18). Catalysed by nicotinate-nucleotide adenylyltransferase: YB51_1860.
Deoxycytidine <=> Deoxyuridine. Deoxycytidine + H2O <=> Deoxyuridine + Ammonia (R02485, EC 3.5.4.5). Catalysed by cytidine deaminase: YB51_5480, YB51_6155.
Deoxyuridine <=> dUMP. ATP + Deoxyuridine <=> ADP + dUMP (R02099, EC 2.7.1.21). Catalysed by thymidine kinase: YB51_4840.
Deoxyuridine <=> dUMP. dUMP + H2O <=> Deoxyuridine + Orthophosphate (R02102, EC 3.1.3.5, 3.1.3.-). Catalysed by 5'-nucleotidase: YB51_6805; 2',3'-cyclic-nucleotide 2'-phosphodiesterase / 3'-nucleotidase / 5'-nucleotidase: YB51_5120; 5'-nucleotidase / UDP-sugar diphosphatase: YB51_9655; pyrimidine 5'-nucleotidase: YB51_4370.
Deoxyuridine <=> Uracil. Deoxyuridine + Orthophosphate <=> Uracil + 2-Deoxy-D-ribose 1-phosphate (R02484, EC 2.4.2.2, 2.4.2.1). Catalysed by pyrimidine-nucleoside phosphorylase: YB51_5490; purine-nucleoside phosphorylase: YB51_6460; purine-nucleoside phosphorylase: YB51_6455.
(R)-S-Lactoylglutathione <=> Methylglyoxal. (R)-S-Lactoylglutathione <=> Glutathione + Methylglyoxal (R02530, EC 4.4.1.5). Catalysed by lactoylglutathione lyase: YB51_3195, YB51_7315, YB51_8295.
beta-D-Fructose 6-phosphate <=> alpha-D-Glucose 6-phosphate. alpha-D-Glucose 6-phosphate <=> beta-D-Fructose 6-phosphate (R02740, EC 5.3.1.9). Catalysed by glucose-6-phosphate isomerase: YB51_9415.
2-Deoxy-D-ribose 1-phosphate <=> 2-Deoxy-D-ribose 5-phosphate (R02749, EC 5.4.2.7). Catalysed by phosphopentomutase: YB51_6470.
2-Deoxy-D-ribose 5-phosphate <=> D-Glyceraldehyde 3-phosphate. 2-Deoxy-D-ribose 5-phosphate <=> D-Glyceraldehyde 3-phosphate + Acetaldehyde (R01066, EC 4.1.2.4). Catalysed by deoxyribose-phosphate aldolase: YB51_5485.
3-Oxoacyl-[acyl-carrier protein] <=> (3R)-3-Hydroxyacyl-[acyl-carrier protein]. (3R)-3-Hydroxyacyl-[acyl-carrier protein] + NADP+ <=> 3-Oxoacyl-[acyl-carrier protein] + NADPH + H+ (R02767, EC 1.1.1.100). Catalysed by 3-oxoacyl-[acyl-carrier protein] reductase: YB51_7045, YB51_8095.
(3R)-3-Hydroxyacyl-[acyl-carrier protein] <=> trans-2,3-Dehydroacyl-[acyl-carrier protein]. (3R)-3-Hydroxyacyl-[acyl-carrier protein] <=> trans-2,3-Dehydroacyl-[acyl-carrier protein] + H2O (R10208, EC 4.2.1.59). Catalysed by 3-hydroxyacyl-[acyl-carrier-protein] dehydratase: YB51_8080.
UDP-N-acetylmuramoyl-L-alanine <=> UDP-N-acetylmuramoyl-L-alanyl-D-glutamate. ATP + UDP-N-acetylmuramoyl-L-alanine + D-Glutamate <=> ADP + Orthophosphate + UDP-N-acetylmuramoyl-L-alanyl-D-glutamate (R02783, EC 6.3.2.9). Catalysed by UDP-N-acetylmuramoylalanine--D-glutamate ligase: YB51_2470.
UDP-N-acetylmuramoyl-L-alanyl-D-glutamate <=> UDP-N-acetylmuramoyl-L-alanyl-gamma-D-glutamyl-L-lysine. ATP + UDP-N-acetylmuramoyl-L-alanyl-D-glutamate + L-Lysine <=> ADP + Orthophosphate + UDP-N-acetylmuramoyl-L-alanyl-gamma-D-glutamyl-L-lysine (R02786, EC 6.3.2.7). Catalysed by UDP-N-acetylmuramoyl-L-alanyl-D-glutamate-L-lysine ligase: YB51_4025.
UDP-N-acetylmuramoyl-L-alanyl-gamma-D-glutamyl-L-lysine <=> UDPMurNAc(oyl-L-Ala-D-gamma-Glu-L-Lys-D-Ala-D-Ala). ATP + UDP-N-acetylmuramoyl-L-alanyl-gamma-D-glutamyl-L-lysine + D-Alanyl-D-alanine <=> ADP + Orthophosphate + UDPMurNAc(oyl-L-Ala-D-gamma-Glu-L-Lys-D-Ala-D-Ala) (R04573, EC 6.3.2.10). Catalysed by UDP-N-acetylmuramoyl-tripeptide--D-alanyl-D-alanine ligase: YB51_3160.
UDPMurNAc(oyl-L-Ala-D-gamma-Glu-L-Lys-D-Ala-D-Ala) <=> MurAc(oyl-L-Ala-D-gamma-Glu-L-Lys-D-Ala-D-Ala)-diphospho-undecaprenol. UDPMurNAc(oyl-L-Ala-D-gamma-Glu-L-Lys-D-Ala-D-Ala) + di-trans,poly-cis-Undecaprenyl phosphate <=> UMP + MurAc(oyl-L-Ala-D-gamma-Glu-L-Lys-D-Ala-D-Ala)-diphospho-undecaprenol (R05629, EC 2.7.8.13). Catalysed by phospho-N-acetylmuramoyl-pentapeptide-transferase: YB51_7810.
MurAc(oyl-L-Ala-D-gamma-Glu-L-Lys-D-Ala-D-Ala)-diphospho-undecaprenol <=> Undecaprenyl-diphospho-N-acetylmuramoyl-(N-acetylglucosamine)-L-alanyl-gamma-D-glutamyl-L-lysyl-D-alanyl-D-alanine. MurAc(oyl-L-Ala-D-gamma-Glu-L-Lys-D-Ala-D-Ala)-diphospho-undecaprenol + UDP-N-acetyl-alpha-D-glucosamine <=> Undecaprenyl-diphospho-N-acetylmuramoyl-(N-acetylglucosamine)-L-alanyl-gamma-D-glutamyl-L-lysyl-D-alanyl-D-alanine + UDP (R05662, EC 2.4.1.227). Catalysed by UDP-N-acetylglucosamine--N-acetylmuramyl-(pentapeptide) pyrophosphoryl-undecaprenol N-acetylglucosamine transferase: YB51_2475.
Undecaprenyl-diphospho-N-acetylmuramoyl-(N-acetylglucosamine)-L-alanyl-gamma-D-glutamyl-L-lysyl-D-alanyl-D-alanine <=> Undecaprenyl-diphospho-N-acetylmuramoyl-(N-acetylglucosamine)-L-alanyl-D-isoglutaminyl-L-lysyl-D-alanyl-D-alanine. ATP + Undecaprenyl-diphospho-N-acetylmuramoyl-(N-acetylglucosamine)-L-alanyl-gamma-D-glutamyl-L-lysyl-D-alanyl-D-alanine + Ammonia <=> ADP + Orthophosphate + Undecaprenyl-diphospho-N-acetylmuramoyl-(N-acetylglucosamine)-L-alanyl-D-isoglutaminyl-L-lysyl-D-alanyl-D-alanine (R05030, EC 6.3.5.13). Catalysed by lipid II isoglutaminyl synthase (glutamine-hydrolysing): YB51_6585; lipid II isoglutaminyl synthase (glutamine-hydrolysing): YB51_6580.
XTP <=> Xanthosine 5'-phosphate. XTP + H2O <=> Xanthosine 5'-phosphate + Diphosphate (R02720, EC 3.6.1.66). Catalysed by XTP/dITP diphosphohydrolase: YB51_7640.
Pantetheine <=> Pantetheine 4'-phosphate. ATP + Pantetheine <=> ADP + Pantetheine 4'-phosphate (R02971, EC 2.7.1.33). Catalysed by type I pantothenate kinase: YB51_5500.
3-Mercaptolactate <=> Mercaptopyruvate. 3-Mercaptolactate + NAD+ <=> Mercaptopyruvate + NADH + H+ (R03104, EC 1.1.1.27). Catalysed by L-lactate dehydrogenase: YB51_5440.
UDP-N-acetylmuramoyl-L-alanine <=> UDP-N-acetylmuramate. ATP + UDP-N-acetylmuramate + L-Alanine <=> ADP + Orthophosphate + UDP-N-acetylmuramoyl-L-alanine (R03193, EC 6.3.2.8). Catalysed by UDP-N-acetylmuramate--alanine ligase: YB51_7710.
O-Acetyl-L-homoserine <=> L-Cystathionine. O-Acetyl-L-homoserine + L-Cysteine <=> L-Cystathionine + Acetate (R03217, EC 2.5.1.48). Catalysed by cystathionine gamma-synthase: YB51_6910.
2',3'-Cyclic AMP <=> 3'-AMP. 2',3'-Cyclic AMP + H2O <=> 3'-AMP (R03537, EC 3.1.4.16). Catalysed by 2',3'-cyclic-nucleotide 2'-phosphodiesterase / 3'-nucleotidase: YB51_9600; 2',3'-cyclic-nucleotide 2'-phosphodiesterase / 3'-nucleotidase / 5'-nucleotidase: YB51_5120.
3'-AMP <=> Adenosine. 3'-AMP + H2O <=> Adenosine + Orthophosphate (R01562, EC 3.1.3.6). Catalysed by 2',3'-cyclic-nucleotide 2'-phosphodiesterase / 3'-nucleotidase: YB51_9600; 2',3'-cyclic-nucleotide 2'-phosphodiesterase / 3'-nucleotidase / 5'-nucleotidase: YB51_5120.
2',3'-Cyclic UMP <=> 3'-UMP. 2',3'-Cyclic UMP + H2O <=> 3'-UMP (R03538, EC 3.1.4.16). Catalysed by 2',3'-cyclic-nucleotide 2'-phosphodiesterase / 3'-nucleotidase: YB51_9600; 2',3'-cyclic-nucleotide 2'-phosphodiesterase / 3'-nucleotidase / 5'-nucleotidase: YB51_5120.
3'-UMP <=> Uridine. 3'-UMP + H2O <=> Uridine + Orthophosphate (R01877, EC 3.1.3.6). Catalysed by 2',3'-cyclic-nucleotide 2'-phosphodiesterase / 3'-nucleotidase: YB51_9600; 2',3'-cyclic-nucleotide 2'-phosphodiesterase / 3'-nucleotidase / 5'-nucleotidase: YB51_5120.
Carbamate <=> Carbamoyl phosphate. ATP + Carbamate <=> ADP + Carbamoyl phosphate (R01395, EC 2.7.2.2, 6.3.5.5). Catalysed by carbamate kinase: YB51_3880; carbamoyl-phosphate synthase large subunit: YB51_4580, YB51_4585; carbamoyl-phosphate synthase small subunit: YB51_4575.
L-Selenocysteine <=> L-Alanine + Hydrogen selenide. L-Selenocysteine + Reduced acceptor <=> Hydrogen selenide + L-Alanine + Acceptor (R03599, EC 4.4.1.16). Catalysed by cysteine desulfurase / selenocysteine lyase: YB51_8505.
Phylloquinone <=> Phylloquinol. Phylloquinone + NADH + H+ <=> Phylloquinol + NAD+ (R03816, EC 1.6.5.2). Catalysed by NAD(P)H dehydrogenase (quinone): YB51_7215.
Glutaminyl-tRNA <=> L-Glutamyl-tRNA(Gln). Glutaminyl-tRNA + L-Glutamate + Orthophosphate + ADP <=> L-Glutamyl-tRNA(Gln) + L-Glutamine + ATP + H2O (R03905, EC 6.3.5.7). Catalysed by aspartyl-tRNA(Asn)/glutamyl-tRNA(Gln) amidotransferase subunit A: YB51_1785; aspartyl-tRNA(Asn)/glutamyl-tRNA(Gln) amidotransferase subunit B: YB51_1790; aspartyl-tRNA(Asn)/glutamyl-tRNA(Gln) amidotransferase subunit C: YB51_1780.
L-Glutamyl-tRNA(Gln) <=> L-Glutamate. ATP + L-Glutamate + tRNA(Gln) <=> AMP + Diphosphate + L-Glutamyl-tRNA(Gln) (R03651, EC 6.1.1.24). Catalysed by nondiscriminating glutamyl-tRNA synthetase: YB51_9315.
2',3'-Cyclic CMP <=> 3'-CMP. 2',3'-Cyclic CMP + H2O <=> 3'-CMP (R03929, EC 3.1.4.16). Catalysed by 2',3'-cyclic-nucleotide 2'-phosphodiesterase / 3'-nucleotidase: YB51_9600; 2',3'-cyclic-nucleotide 2'-phosphodiesterase / 3'-nucleotidase / 5'-nucleotidase: YB51_5120.
3'-CMP <=> Cytidine. 3'-CMP + H2O <=> Cytidine + Orthophosphate (R02370, EC 3.1.3.6). Catalysed by 2',3'-cyclic-nucleotide 2'-phosphodiesterase / 3'-nucleotidase: YB51_9600; 2',3'-cyclic-nucleotide 2'-phosphodiesterase / 3'-nucleotidase / 5'-nucleotidase: YB51_5120.
Globoside <=> alpha-D-Galactosyl-(1->4)-beta-D-galactosyl-(1->4)-beta-D-glucosyl-(1<->1)-ceramide. alpha-D-Galactosyl-(1->4)-beta-D-galactosyl-(1->4)-beta-D-glucosyl-(1<->1)-ceramide + N-Acetyl-D-galactosamine <=> Globoside + H2O (R04184, EC 3.2.1.52). Catalysed by hexosaminidase: YB51_3895.
alpha-D-Galactosyl-(1->4)-beta-D-galactosyl-(1->4)-beta-D-glucosyl-(1<->1)-ceramide <=> Lactosylceramide. alpha-D-Galactosyl-(1->4)-beta-D-galactosyl-(1->4)-beta-D-glucosyl-(1<->1)-ceramide + H2O <=> D-Galactose + Lactosylceramide (R03618, EC 3.2.1.22). Catalysed by alpha-galactosidase: YB51_0855, YB51_6895.
N-Acetyl-D-galactosaminyl-(N-acetylneuraminyl)-D-galactosyl-D-glucosylceramide <=> GM3. N-Acetyl-D-galactosaminyl-(N-acetylneuraminyl)-D-galactosyl-D-glucosylceramide + H2O <=> GM3 + N-Acetyl-D-galactosamine (R04586, EC 3.2.1.52). Catalysed by hexosaminidase: YB51_3895.
L-Selenocysteine <=> L-Selenocystathionine. O-Phosphorylhomoserine + L-Selenocysteine <=> L-Selenocystathionine + Orthophosphate (R04944, EC 2.5.1.48). Catalysed by cystathionine gamma-synthase: YB51_6910.
L-Selenocystathionine <=> Selenohomocysteine. L-Selenocystathionine + H2O <=> Selenohomocysteine + Ammonia + Pyruvate (R04941, EC 4.4.1.13). Catalysed by cysteine-S-conjugate beta-lyase: YB51_6905.
Selenohomocysteine <=> L-Selenomethionine. Selenohomocysteine + 5-Methyltetrahydropteroyltri-L-glutamate <=> L-Selenomethionine + Tetrahydropteroyltri-L-glutamate (R09365, EC 2.1.1.14). Catalysed by 5-methyltetrahydropteroyltriglutamate--homocysteine methyltransferase: YB51_7970.
L-Selenomethionine <=> Selenomethionyl-tRNA(Met). ATP + L-Selenomethionine + tRNA(Met) <=> AMP + Diphosphate + Selenomethionyl-tRNA(Met) (R04773, EC 6.1.1.10). Catalysed by methionyl-tRNA synthetase: YB51_6200.
L-Selenocysteine <=> L-Selenocystathionine. O-Succinyl-L-homoserine + L-Selenocysteine <=> L-Selenocystathionine + Succinate (R04946, EC 2.5.1.48). Catalysed by cystathionine gamma-synthase: YB51_6910.
D-Urobilinogen <=> Bilirubin beta-diglucuronide. Bilirubin beta-diglucuronide + 2 H2O + 3 Reduced acceptor <=> D-Urobilinogen + 2 D-Glucuronate + 3 Acceptor (R04979, EC 3.2.1.31). Catalysed by beta-glucuronidase: YB51_5825.
GA2 <=> Lactosylceramide. GA2 + H2O <=> Lactosylceramide + N-Acetyl-D-galactosamine (R03492, EC 3.2.1.52). Catalysed by hexosaminidase: YB51_3895.
2',3'-Cyclic GMP <=> Guanosine 3'-phosphate. 2',3'-Cyclic GMP + H2O <=> Guanosine 3'-phosphate (R05135, EC 3.1.4.16). Catalysed by 2',3'-cyclic-nucleotide 2'-phosphodiesterase / 3'-nucleotidase: YB51_9600; 2',3'-cyclic-nucleotide 2'-phosphodiesterase / 3'-nucleotidase / 5'-nucleotidase: YB51_5120.
Guanosine 3'-phosphate <=> Guanosine. Guanosine 3'-phosphate + H2O <=> Guanosine + Orthophosphate (R02148, EC 3.1.3.6). Catalysed by 2',3'-cyclic-nucleotide 2'-phosphodiesterase / 3'-nucleotidase: YB51_9600; 2',3'-cyclic-nucleotide 2'-phosphodiesterase / 3'-nucleotidase / 5'-nucleotidase: YB51_5120.
trans-3-Chloroallyl aldehyde <=> trans-3-Chloro-2-propene-1-ol. trans-3-Chloro-2-propene-1-ol + NAD+ <=> trans-3-Chloroallyl aldehyde + NADH + H+ (R05233, EC 1.1.1.1). Catalysed by acetaldehyde dehydrogenase / alcohol dehydrogenase: Alcohol dehydrogenase; alcohol dehydrogenase, propanol-preferring: YB51_1390.
cis-3-Chloroallyl aldehyde <=> cis-3-Chloro-2-propene-1-ol. cis-3-Chloro-2-propene-1-ol + NAD+ <=> cis-3-Chloroallyl aldehyde + NADH + H+ (R05234, EC 1.1.1.1). Catalysed by acetaldehyde dehydrogenase / alcohol dehydrogenase: Alcohol dehydrogenase; alcohol dehydrogenase, propanol-preferring: YB51_1390.
L-Allothreonine <=> Glycine. L-Allothreonine <=> Glycine + Acetaldehyde (R06171, EC 4.1.2.48). Catalysed by threonine aldolase: YB51_4500.
(R)-Lipoate <=> Lipoyl-AMP. ATP + (R)-Lipoate <=> Diphosphate + Lipoyl-AMP (R07770, EC 6.3.1.20). Catalysed by lipoate---protein ligase: YB51_8235.
N-Acetyl-D-galactosamine <=> N-Acetyl-D-galactosamine 6-phosphate. N-Acetyl-D-galactosamine + Protein N(pi)-phospho-L-histidine <=> N-Acetyl-D-galactosamine 6-phosphate + Protein histidine (R08366, EC 2.7.1.-). Catalysed by N-acetylgalactosamine PTS system EIIA component: YB51_6080; N-acetylgalactosamine PTS system EIIB component: YB51_6070; N-acetylgalactosamine PTS system EIIC component: YB51_6065; N-acetylgalactosamine PTS system EIID component: YB51_6060.
D-Galactosamine <=> D-Galactosamine 6-phosphate. D-Galactosamine + Protein N(pi)-phospho-L-histidine <=> D-Galactosamine 6-phosphate + Protein histidine (R08367, EC 2.7.1.-). Catalysed by N-acetylgalactosamine PTS system EIIA component: YB51_6080.
Maltose 6'-phosphate <=> Maltose. Maltose 6'-phosphate + H2O <=> Maltose + Orthophosphate (R10486, EC 3.1.3.90). Catalysed by maltose 6'-phosphate phosphatase: YB51_1940.
Propane-1,2-diol <=> Hydroxyacetone. Propane-1,2-diol + NAD+ <=> Hydroxyacetone + NADH + H+ (R10717, EC 1.1.1.6). Catalysed by glycerol dehydrogenase: YB51_4320.
L-Allothreonine <=> L-2-Amino-3-oxobutanoic acid. L-Allothreonine + NADP+ <=> L-2-Amino-3-oxobutanoic acid + NADPH + H+ (R10851, EC 1.1.1.381). Catalysed by 3-hydroxy acid dehydrogenase / malonic semialdehyde reductase: YB51_4880.
(S)-2-Aminobutanoate <=> 2-Oxobutanoate. (S)-2-Aminobutanoate + 2-Oxoglutarate <=> 2-Oxobutanoate + L-Glutamate (R10991, EC 2.6.1.42). Catalysed by branched-chain amino acid aminotransferase: YB51_4480.
(S)-2-Aminobutanoate <=> gamma-L-Glutamyl-L-2-aminobutyrate. ATP + L-Glutamate + (S)-2-Aminobutanoate <=> ADP + Orthophosphate + gamma-L-Glutamyl-L-2-aminobutyrate (R10993, EC 6.3.2.2). Catalysed by glutamate---cysteine ligase: YB51_8925.
(R)-Lipoate <=> Enzyme N6-(lipoyl)lysine. ATP + (R)-Lipoate + [Lipoyl-carrier protein]-L-lysine <=> Protein N6-(lipoyl)lysine + AMP + Diphosphate (R11143, EC 6.3.1.20). Catalysed by lipoate---protein ligase: YB51_8235.
Acyl-[acyl-carrier protein] <=> Acyl phosphate. Acyl-[acyl-carrier protein] + Orthophosphate <=> Acyl phosphate + Acyl-carrier protein (R12240, EC 2.3.1.274). Catalysed by phosphate acyltransferase: YB51_0130.
(R)-Lipoate <=> Lipoylprotein. ATP + (R)-Lipoate + Glycine cleavage system H <=> Lipoylprotein + AMP + Diphosphate (R12433, EC 6.3.1.20). Catalysed by lipoate---protein ligase: YB51_8235.
Dihydrolipoate <=> Dihydrolipoyl-AMP. ATP + Dihydrolipoate <=> Dihydrolipoyl-AMP + Diphosphate (R12434). Catalysed by lipoate---protein ligase: YB51_8235.
Acyl-[acyl-carrier protein] + Malonyl-[acyl-carrier protein] <=> 3-Oxoacyl-[acyl-carrier protein] + CO2 + Acyl-carrier protein (R02768, EC 2.3.1.179). Catalysed by 3-oxoacyl-[acyl-carrier-protein] synthase II: YB51_8090.

Other genes on the map:
YB51_3130: Cell division protein FtsI [Peptidoglycan synthetase] [K00687]
YB51_5890: ATP synthase A chain [K02108]
YB51_5885: ATP synthase B chain [K02109]
YB51_5895: ATP synthase C chain [K02110]
YB51_5875: ATP synthase alpha chain [K02111; EC 7.1.2.2, 7.2.2.1]
YB51_5865: ATP synthase beta chain [K02112; EC 7.1.2.2, 7.2.2.1]
YB51_5880: ATP synthase delta chain [K02113]
YB51_5860: ATP synthase epsilon chain [K02114]
YB51_5870: ATP synthase gamma chain [K02115]
YB51_1050: Glucosamine-6-phosphate deaminase [K02564; EC 3.5.99.6]
YB51_3915: Glucosamine-6-phosphate deaminase [K02564; EC 3.5.99.6]
YB51_0625: Multimodular transpeptidase-transglycosylase [K03693]
YB51_7880: NADH dehydrogenase in cluster with putative pheromone precursor [K03885; EC 1.6.5.9]
YB51_2010: Multimodular transpeptidase-transglycosylase / Penicillin-binding protein 1A/1B (PBP1) [K05366; EC 2.4.99.28, 3.4.16.4]
YB51_8485: D-alanyl-D-alanine carboxypeptidase [K07258; EC 3.4.16.4]
YB51_4385: D-alanyl-D-alanine carboxypeptidase [K07260; EC 3.4.17.14]
YB51_9015: Multimodular transpeptidase-transglycosylase [K12555; EC 2.4.99.28, 3.4.16.4]
YB51_7815: Cell division protein FtsI [Peptidoglycan synthetase] [K12556]

Modules complete in this genome:
Valine/isoleucine biosynthesis, pyruvate => valine / 2-oxobutanoate => isoleucine (M00019)
Serine biosynthesis, glycerate-3P => serine (M00020)
Cysteine biosynthesis, serine => cysteine (M00021)
C10-C20 isoprenoid biosynthesis, bacteria (M00364)
De novo purine biosynthesis, PRPP + glutamine => IMP (M00048)
Adenine ribonucleotide biosynthesis, IMP => ADP,ATP (M00049)
Guanine ribonucleotide biosynthesis, IMP => GDP,GTP (M00050)
Pyrimidine ribonucleotide biosynthesis, UMP => UDP/UTP,CDP/CTP (M00052)
Deoxyribonucleotide biosynthesis, ADP/GDP/CDP/UDP => dATP/dGTP/dCTP/dUTP (M00053)
C1-unit interconversion, prokaryotes (M00140)
Citrate cycle, first carbon oxidation, oxaloacetate => 2-oxoglutarate (M00010)
Glycolysis, core module involving three-carbon compounds (M00002)
Pentose phosphate pathway (Pentose phosphate cycle) (M00004)
PRPP biosynthesis, ribose-5P => PRPP (M00005)
Pentose phosphate pathway, oxidative phase, glucose-6P => ribulose-5P (M00006)
Glycolysis (Embden-Meyerhof pathway), glucose => pyruvate (M00001)
Pentose phosphate pathway, non-oxidative phase, fructose-6P => ribose-5P (M00007)
Proline biosynthesis, glutamate => proline (M00015)
Methionine biosynthesis, aspartate => homoserine => methionine (M00017)
Threonine biosynthesis, aspartate => homoserine => threonine (M00018)
Coenzyme A biosynthesis, pantothenate => CoA (M00120)
UDP-Glc biosynthesis, Glc => UDP-Glc (M00549)
Ascorbate degradation, ascorbate => D-xylulose-5P (M00550)
Galactose degradation, Leloir pathway, galactose => alpha-D-glucose-1P (M00632)
UDP-Gal biosynthesis, Gal => UDP-Gal (M00554)
Isoleucine biosynthesis, threonine => 2-oxobutanoate => isoleucine (M00570)
F-type ATPase, prokaryotes and chloroplasts (M00157)
Phosphate acetyltransferase-acetate kinase pathway, acetyl-CoA => acetate (M00579)
Leucine biosynthesis, 2-oxoisovalerate => 2-oxoisocaproate (M00432)
Fatty acid biosynthesis, initiation (M00082)
Fatty acid biosynthesis, elongation (M00083)
Pyruvate oxidation, pyruvate => acetyl-CoA (M00307)
Arginine biosynthesis, ornithine => arginine (M00844)
Glycogen degradation, glycogen => glucose-6P (M00855)
dTDP-L-Rha biosynthesis, Glc-1P => dTDP-L-Rha (M00793)
Glycogen biosynthesis, glucose-1P => glycogen/starch (M00854)
Pyrimidine deoxyribonucleotide biosynthesis, UDP => dTTP (M00938)
UDP-GlcNAc biosynthesis, prokaryotes, Fru-6P => UDP-GlcNAc (M00909)
UDP-MurNAc biosynthesis, Fru-6P => UDP-MurNAc (M00995)
UDP-Galf biosynthesis, UDP-Glc => UDP-Galf (M01004)
